Organism: Homo sapiens
Category: Metabolic

Summary
A triglyceride (TG, triacylglycerol, TAG, or triacylglyceride) is an ester derived from glycerol and three fatty acids. Triglycerides are the main constituents of body fat in humans and other animals, as well as vegetable fat. They are also present in the blood to enable the bidirectional transference of adipose fat and blood glucose from the liver, and are a major component of human skin oils. (Wikipedia) De novo biosynthesis of triglycerides is also known as the phosphatidic acid pathway, and it is mainly associated with the liver and adipose tissue. All membrane-localized enzymes are coloured dark green in the image. First, dihydroxyacetone phosphate (or glycerone phosphate) from glycolysis is used by the cytosolic enzyme glycerol-3-phosphate dehydrogenase [NAD(+)] to synthesize sn-glycerol 3-phosphate. Second, the mitochondrial outer membrane enzyme glycerol-3-phosphate acyltransferase esterifies an acyl-group to the sn-1 position of sn-glycerol 3-phosphate to form 1-acyl-sn-glycerol 3-phosphate (lysophosphatidic acid or LPA). The next three steps are localized to the endoplasmic reticulum membrane. The enzyme 1-acyl-sn-glycerol-3-phosphate acyltransferase converts LPA into phosphatidic acid (1,2-diacyl-sn-glycerol 3-phosphate) by esterifying an acyl-group to the sn-2 position of the glycerol backbone. Next, magnesium-dependent phosphatidate phosphatase catalyzes the conversion of phosphatidic acid into diacylglycerol. Last, the enzyme diacylglycerol O-acyltransferase synthesizes triacylglycerol from diacylglycerol and a fatty acyl-CoA.

Reactions and transport
1. NADH + Dihydroxyacetone phosphate + Hydrogen Ion => NAD + Glycerol 3-phosphate; enzyme: Glycerol-3-phosphate dehydrogenase [NAD(+)], cytoplasmic (GPD1)
2. Anteisopentacosanoyl-CoA + Glycerol 3-phosphate => Coenzyme A + LPA(a-25:0/0:0); enzyme: Glycerol-3-phosphate acyltransferase 1, mitochondrial (GPAM)
3. LPA(a-25:0/0:0) + Nonadecanoyl-CoA => Coenzyme A + PA(a-25:0/19:0); enzyme: 1-acyl-sn-glycerol-3-phosphate acyltransferase alpha (AGPAT1)
4. Water + PA(a-25:0/19:0) => DG(a-25:0/19:0/0:0) + Phosphate; enzyme: Phosphatidate phosphatase LPIN1 (LPIN1)
5. Heneicosanoyl-CoA + DG(a-25:0/19:0/0:0) => Coenzyme A + TG(a-25:0/19:0/21:0); enzyme: Diacylglycerol O-acyltransferase 1 (DGAT1)

Linked pathways
Glycolysis via Dihydroxyacetone phosphate

Proteins
Glycerol-3-phosphate acyltransferase 1, mitochondrial (GPAM, Q9HCL2); Glycerol-3-phosphate dehydrogenase [NAD(+)], cytoplasmic (GPD1, P21695); 1-acyl-sn-glycerol-3-phosphate acyltransferase alpha (AGPAT1, Q99943); Diacylglycerol O-acyltransferase 1 (DGAT1, O75907); Phosphatidate phosphatase LPIN1 (LPIN1, Q14693)

Metabolites
Anteisopentacosanoyl-CoA; Coenzyme A; DG(a-25:0/19:0/0:0); Dihydroxyacetone phosphate; Glycerol 3-phosphate; Heneicosanoyl-CoA; Hydrogen Ion; LPA(a-25:0/0:0); NAD; NADH; Nonadecanoyl-CoA; PA(a-25:0/19:0); Phosphate; TG(a-25:0/19:0/21:0); Water

References
PMID 18238778, PMID 21873652, PMID 16214399, PMID 8944226, PMID 24549054, PMID 7772607, PMID 14702039, PMID 17974005

Pathway: De Novo Triacylglycerol Biosynthesis TG(a-25:0/19:0/21:0) (SMP0038977, PW039881)